Thiomicrospira denitrificans ATCC 33889 (ModelSEED/ProjectNotebooks): Purine metabolism
Organism: Sulfurimonas denitrificans DSM 1251
30 reactions and 23 genes.
The model file names no subsystems; reactions are grouped by the subsystem or pathway that their identifiers have in BiGG, VMH, KEGG or MetaCyc, so a group may be only a fragment of its pathway.

reaction | equation | compartment | EC | gene rule | PMID
5-Phosphoribosylamine:pyrophosphate phosphoribosyltransferase | PRPP + H2O + L-Glutamine -> PPi + L-Glutamate + 5-Phosphoribosylamine | cytosol | 2.4.2.14 | peg_1962 | -
5-Phospho-D-ribosylamine:glycine ligase (ADP-forming) | ATP + Glycine + 5-Phosphoribosylamine -> ADP + GAR + H+ + Phosphate | cytosol | 6.3.4.13 | peg_1614 | -
10-Formyltetrahydrofolate:5'-phosphoribosylglycinamide | GAR + 10-Formyltetrahydrofolate <-> H+ + N-Formyl-GAR + Tetrahydrofolate | cytosol | 2.1.2.2 | peg_1102 | -
10-Formyltetrahydrofolate:5'-phosphoribosyl-5-amino-4- | 10-Formyltetrahydrofolate + AICAR <-> FAICAR + Tetrahydrofolate | cytosol | 2.1.2.3 | peg_1828 | -
IMP 1,2-hydrolase (decyclizing) | H2O + IMP <-> FAICAR | cytosol | 2.1.2.3, 3.5.4.10 | peg_1828 | -
5'-Phosphoribosylformylglycinamide:L-glutamine amido-ligase | ATP + H2O + L-Glutamine + N-Formyl-GAR -> ADP + 5'-Phosphoribosylformylglycinamidine + H+ + L-Glutamate + Phosphate | cytosol | 6.3.5.3 | peg_1679 or peg_1678 or peg_1825 | -
2-(Formamido)-N1-(5-phosphoribosyl)acetamidine cyclo-ligase | ATP + 5'-Phosphoribosylformylglycinamidine <-> ADP + AIR + H+ + Phosphate | cytosol | 6.3.3.1 | peg_716 | -
ATP:GTP 3'-pyrophosphotransferase | ATP + GTP <-> Guanosine 5'-triphosphate,3'-diphosphate + AMP | cytosol | 2.7.6.5 | peg_854 | -
ATP:nucleoside-diphosphate phosphatransferase | ATP + IDP <-> ADP + ITP | cytosol | 2.7.4.6 | peg_1403 | -
1-(5-Phospho-D-ribosyl)-5-amino-4-imidazolecarboxylate carboxy-lyase | H+ + 5'-Phosphoribosyl-4-carboxy-5-aminoimidazole -> AIR + CO2 | cytosol | 4.1.1.21 | peg_1954 | -
ATP:sulfate adenylyltransferase | ATP + Sulfate + H+ <-> PPi + APS | cytosol | 2.7.7.4 | peg_892 or peg_19 or peg_18 | -
AMP:pyrophosphate phosphoribosyltransferase | PRPP + Adenine -> PPi + AMP | cytosol | 2.4.2.7, 2.4.2.8 | peg_1950 | -
IMP:NAD+ oxidoreductase | NAD + H2O + IMP <-> NADH + XMP + H+ | cytosol | 1.1.1.205 | GAP | -
Xanthosine-5'-phosphate:L-glutamine amido-ligase (AMP-forming) | ATP + H2O + XMP + L-Glutamine -> PPi + H+ + GMP + AMP + L-Glutamate | cytosol | 6.3.5.2 | peg_1612 | -
ATP:(d)GMP phosphotransferase | ATP + GMP <-> ADP + GDP | cytosol | 2.7.4.8 | GAP | -
IMP:L-aspartate ligase (GDP-forming) | L-Aspartate + GTP + IMP -> GDP + 2 H+ + Phosphate + Adenylosuccinate | cytosol | 6.3.4.4 | peg_97 | -
N6-(1,2-Dicarboxyethyl)AMP AMP-lyase | Adenylosuccinate <-> AMP + Fumarate | cytosol | 4.3.2.2 | peg_817 | -
1-(5'-Phosphoribosyl)-5-amino-4-(N-succinocarboxamide)-imidazole | SAICAR <-> AICAR + Fumarate | cytosol | 4.3.2.2 | peg_817 | -
Ribonucleotide reductase: GDP | GDP + trdrd -> H2O + trdox + dGDP | cytosol | 1.17.4.1 | peg_255 | -
ATP:nucleoside-diphosphate phosphatransferase | ATP + dGDP <-> ADP + dGTP | cytosol | 2.7.4.6 | peg_1403 | -
Ribonucleotide reductase: ADP | ADP + trdrd -> H2O + trdox + dADP | cytosol | 1.17.4.1 | peg_255 | -
ATP:nucleoside-diphosphate phosphatransferase | ATP + dADP <-> ADP + dATP | cytosol | 2.7.4.6 | peg_1403 | -
ATP:AMP phosphotransferase | ATP + dAMP <-> ADP + dADP | cytosol | 2.7.4.11, 2.7.4.3 | peg_1919 and peg_1920 | -
ATP:nucleoside-diphosphate phosphatransferase | ATP + GDP <-> ADP + GTP | cytosol | 2.7.4.6 | peg_1403 | -
Guanosine-3',5'-bis(diphosphate) 3'-pyrophosphohydrolase | H2O + Guanosine 3',5'-bis(diphosphate) -> GDP + PPi | cytosol | 3.1.7.2 | peg_854 | -
1-(5-Phosphoribosyl)-5-amino-4-carboxyimidazole:L-aspartate ligase | ATP + L-Aspartate + 5'-Phosphoribosyl-4-carboxy-5-aminoimidazole -> ADP + SAICAR + 2 H+ + Phosphate | cytosol | 6.3.2.6 | peg_1680 | -
ATP phosphohydrolase (protein-secreting) | ATP + H2O -> ADP + H+ + Phosphate | cytosol | 3.6.1.15, 3.6.1.3, 3.6.1.5 | none (spontaneous) | -
ATP:AMP phosphotransferase | ATP + AMP <-> 2 ADP | cytosol | 2.7.4.3 | peg_1919 and peg_1920 | -
rxn04457 | 5-Hydroxy-2-oxo-4-ureido-2,5-dihydro-1H-imidazole-5-carboxylate + H+ -> CO2 + (R)-Allantoin | cytosol | - | none (spontaneous) | -
rxn04456 | 5-Hydroxy-2-oxo-4-ureido-2,5-dihydro-1H-imidazole-5-carboxylate + H+ -> CO2 + (S)(+)-Allantoin_C4H6N4O3 | cytosol | 4.1.1.- | none (spontaneous) | -